One subsystem of Leptolyngbya_sp.O-77 (paromita98/RECONSTRUCTION-OF-GENOME-SCALE-METABOLIC-MODEL), a genome-scale metabolic model of an organism or community that the file does not name: 3 reactions and 21 genes.

1. ATP phosphohydrolase (protein-secreting), EC 7.1.2.2, 3.6.3.14
   H2O + ATP => Phosphate + H+ + ADP  (cytosol)
   Genes: (NZ_AP017367_1_5063476_5064858 and NZ_AP017367_1_907100_905592) or NZ_AP017367_1_1073105_1074094 or NZ_AP017367_1_1174299_1172830 or NZ_AP017367_1_1178841_1177345 or NZ_AP017367_1_1433196_1434686 or NZ_AP017367_1_1981492_1980431 or NZ_AP017367_1_2664448_2663288 or NZ_AP017367_1_2680396_2678909 or NZ_AP017367_1_3693095_3691974 or NZ_AP017367_1_3827030_3827737 or NZ_AP017367_1_3910563_3909442 or NZ_AP017367_1_3961267_3962331 or NZ_AP017367_1_4199965_4201479 or NZ_AP017367_1_4258510_4260165 or NZ_AP017367_1_4312678_4314432 or NZ_AP017367_1_4702316_4701537 or NZ_AP017367_1_4787040_4785319 or NZ_AP017367_1_570918_569443 or NZ_AP017367_1_734345_735595 or NZ_AP017367_1_80638_82239

2. F(1)-ATPase, EC 7.1.2.2, 3.6.3.14
   Phosphate [cytosol] + ADP [cytosol] + 4 H+ [extracellular space] => H2O [cytosol] + 3 H+ [cytosol] + ATP [cytosol]
   Genes: NZ_AP017367_1_5063476_5064858 and NZ_AP017367_1_907100_905592

3. ATP synthase (three protons for one ATP), EC 7.1.2.2, 3.6.3.14
   H2O [cytosol] + 2 H+ [cytosol] + ATP [cytosol] => Phosphate [cytosol] + ADP [cytosol] + 3 H+ [extracellular space]
   Genes: NZ_AP017367_1_5063476_5064858 and NZ_AP017367_1_907100_905592

Genes: NZ_AP017367_1_5063476_5064858, NZ_AP017367_1_907100_905592, NZ_AP017367_1_1073105_1074094, NZ_AP017367_1_1174299_1172830, NZ_AP017367_1_1178841_1177345, NZ_AP017367_1_1433196_1434686, NZ_AP017367_1_1981492_1980431, NZ_AP017367_1_2664448_2663288, NZ_AP017367_1_2680396_2678909, NZ_AP017367_1_3693095_3691974, NZ_AP017367_1_3827030_3827737, NZ_AP017367_1_3910563_3909442, NZ_AP017367_1_3961267_3962331, NZ_AP017367_1_4199965_4201479, NZ_AP017367_1_4258510_4260165, NZ_AP017367_1_4312678_4314432, NZ_AP017367_1_4702316_4701537, NZ_AP017367_1_4787040_4785319, NZ_AP017367_1_570918_569443, NZ_AP017367_1_734345_735595, NZ_AP017367_1_80638_82239

Subsystem: ATP biosynthesis